Glycerolipid metabolism in Gardnerella vaginalis
Subsystem of 2702.424 (emmamglass/bacterialvaginosis_interactions), a genome-scale metabolic model of Gardnerella vaginalis. It holds 5 reactions and 7 genes.
The model file names no subsystems; reactions are grouped by the subsystem or pathway that their identifiers have in BiGG, VMH, KEGG or MetaCyc, so a group may be only a fragment of its pathway.
The model names genes by KEGG entries, such as ctc:CTC_01943. These are probably homologs, not this organism's own genes.

1. Phosphatidylglycerol:Membrane-Derived-Oligosaccharide-D-Glucose Glycerophosphotransferase, EC 2.7.8.20
   Phosphatidylglycerol + Diglucosyl-diacylglycerol <-> Glycerophosphoglycoglycerolipid + 1,2-Diacyl-sn-glycerol  (cytosol)
   Genes: ctc:CTC_01943

2. ATP:1,2-diacylglycerol 3-phosphotransferase, EC 2.7.1.107
   ATP + 1,2-Diacyl-sn-glycerol <-> 1,2-diacyl-sn-glycerol 3-phosphate + ADP + H+  (cytosol)
   Genes: apr:Apre_0330 or bado:BBMN23_0398

3. Acyl-Coa:1,2-Diacyl-Sn-Glycerol O-Acyltransferase, EC 2.3.1.20
   Triglyceride + CoA <-> Acyl-CoA + 1,2-Diacyl-sn-glycerol  (cytosol)
   Genes: ccn:H924_12100

4. UDPglucose:1,2-diacylglycerol 3-D-glucosyltransferase, EC 2.4.1.157, 2.4.1.336
   UDP-glucose + 1,2-Diacyl-sn-glycerol <-> Glcbeta1->3acyl2Gro + UDP  (cytosol)
   Genes: gva:HMPREF0424_1138

5. Sn-Glycerol-3-Phosphate Phosphohydrolase, EC 3.1.3.21
   Glycerol-3-phosphate + H2O -> Glycerol + Phosphate  (cytosol)
   Genes: gva:HMPREF0424_0678 or gom:D7316_01316

Genes: ctc:CTC_01943, gva:HMPREF0424_0678, gom:D7316_01316, apr:Apre_0330, bado:BBMN23_0398, ccn:H924_12100, gva:HMPREF0424_1138